Alanine and aspartate metabolism in Bulleidia extructa W1219
Subsystem of AGORA 1.03 Bulleidia extructa W1219, a genome-scale metabolic model of Bulleidia extructa W1219. It holds 5 reactions and 5 genes.

- L-alanine <-> D-alanine in the cytosol. Alanine Racemase (EC 5.1.1.1), encoded by 679192.3.peg.194.
- 2 D-alanine + ATP -> ADP + D-Alanyl-D-alanine + H+ + phosphate in the cytosol. D-alanine--D-alanine ligase (EC 6.3.2.4), encoded by unknown gene.
- N-acetyl-L-aspartate(2-) + H2O -> acetate + L-aspartate(1-) in the cytosol. N-Acetyl-L-Aspartate Amidohydrolase (EC 3.5.1.14, 3.5.1.15), encoded by g.2936.peg.1040.
- L-aspartate(1-) + ATP + Ammonium -> AMP + L-asparagine + H+ + Diphosphate in the cytosol. asparagine synthetase (EC 6.3.1.1, 6.3.5.4), encoded by 679192.3.peg.353.
- 2-Oxoglutarate + L-aspartate(1-) <-> L-glutamate(1-) + Oxaloacetate in the cytosol. Aspartate Transaminase (EC 2.6.1.1), encoded by 679192.3.peg.299 or 679192.3.peg.777.

Genes: 679192.3.peg.194, 679192.3.peg.353, 679192.3.peg.299, 679192.3.peg.777, g.2936.peg.1040